One subsystem of RA11 (SystemsBioinformatics/pub-data), a genome-scale metabolic model of Pseudomonas putida KT2440: 3 reactions and 5 genes.

1. quinate dehydrogenase, EC 1.1.5.8
   L-quinate + Quinones => 3-dehydroquinate + Reduced-Quinones  (system)
   Genes: PP_3569

2. dehydroquinate dehydratase;3-dehydroquinate dehydratase, EC 4.2.1.10
   3-dehydroquinate <=> 3-dehydroshikimate + H2O  (system)
   Genes: PP_0560 or PP_2407 or PP_3003

3. 3-dehydroshikimate dehydratase, EC 4.2.1.118
   3-dehydroshikimate => protocatechuate + H2O  (system)
   Genes: PP_2554

Genes: PP_2554, PP_0560, PP_2407, PP_3003, PP_3569

Subsystem: quinate degradation I